Streptomycin biosynthesis in an organism or community that the file does not name
Subsystem of model_bp1 (SystemsBioinformatics/pub-data), a genome-scale metabolic model of an organism or community that the file does not name. It holds 4 reactions and 9 genes.

- dTDP-glucose ⇌ H2O + dTDP-4-oxo-6-deoxy-D-glucose in the C 00001. R06513 (dTDP-glucose<=>dTDP-4-oxo-6-deoxy-D-glucose+H2O), encoded by BP0665 or BP1630 or BP0109. KEGG R06513.
- dTDP-4-oxo-6-deoxy-D-glucose ⇌ dTDP-4-dehydro-beta-L-rhamnose in the C 00001. R06514 (dTDP-4-oxo-6-deoxy-D-glucose<=>dTDP-4-dehydro-beta-L-rhamnose), encoded by BP0107. KEGG R06514.
- D-Glucose 1-phosphate ⇌ D-Glucose 6-phosphate in the C 00001. R08639 (D-Glucose1-phosphate<=>D-Glucose6-phosphate), encoded by BP1970 or BP3141. KEGG R08639.
- 1D-myo-Inositol 3-phosphate + H2O ⇌ Orthophosphate + myo-Inositol in the C 00001. R01187 (1D-myo-Inositol3-phosphate+H2O<=>myo-Inositol+Orthophosphate), encoded by BP1975 or BP2813 or BP1902. KEGG R01187.

Genes: BP0665, BP1630, BP0109, BP1970, BP3141, BP0107, BP1975, BP2813, BP1902